C5-Branched dibasic acid metabolism in Methylobacterium sp. (strain 4-46)
Subsystem of Path2Models BMID000000141807, a genome-scale metabolic model of Methylobacterium sp. (strain 4-46). It holds 8 reactions and 18 genes.
The model assigns no subsystems; reactions are grouped by the KEGG pathway of their KEGG reaction, so a group may be only a fragment of its pathway. Arrows are two-way because the pipeline did not curate directions.

1. R03898, EC 4.2.1.35
   H2O + citraconate(2-) <-> D-erythro-3-methylmalate(2-)  (intracellular)
   Genes: M446_0040 or M446_0819 or M446_1938 or M446_1939
   KEGG R03898

2. (2R,3S)-3-methylmalate:NAD+ oxidoreductase, EC 1.1.1.85, 1.1.1.n5
   NADH(2-) + CO(2) + 2-oxobutanoate <-> D-erythro-3-methylmalate(2-) + NAD(+)  (intracellular)
   Genes: M446_6646
   KEGG R00994

3. (R)-2-Methylmalate hydro-lyase, EC 4.2.1.35
   H2O + citraconate(2-) <-> D-citramalate(2-)  (intracellular)
   Genes: M446_0040 or M446_0819 or M446_1938 or M446_1939
   KEGG R03896

4. pyruvate:pyruvate acetaldehydetransferase (decarboxylating), EC 2.2.1.6, 4.1.3.18
   H(+) + 2 pyruvate <-> CO(2) + 2-acetyllactate  (intracellular)
   Genes: M446_0238 or M446_0239 or M446_0778 or M446_1643 or M446_2713 or M446_6522 or MetaCyc_GI2I_239_MONOMER or MetaCyc_GI2I_240_MONOMER
   KEGG R00006, R00226

5. R05076
   H2O + mesaconyl-C1-CoA <-> (2R,3S)-β-methylmalyl-CoA  (intracellular)
   Genes: M446_3940
   KEGG R05076

6. L-erythro-3-Methylmalyl-CoA glyoxylate-lyase (propanoyl-CoA-forming), EC 4.1.3.24
   glyoxylate + propionyl-CoA(4-) <-> (2R,3S)-β-methylmalyl-CoA  (intracellular)
   Genes: M446_6315 or M446_6559
   KEGG R00934

7. Itaconate:CoA ligase (ADP-forming), EC 6.2.1.5
   CoA + itaconate(2-) + ATP <-> itaconyl-CoA(5-) + ADP + phosphate  (intracellular)
   Genes: M446_2162 or M446_2163
   KEGG R02404

8. (3S)-citramalyl-CoA pyruvate-lyase (acetyl-CoA-forming), EC 4.1.3.22, 4.1.3.24, 4.1.3.25
   acetyl-CoA(4-) + pyruvate <-> (3S)-citramalyl-CoA(5-)  (intracellular)
   Genes: M446_6315 or M446_6559
   KEGG R00237